stearate biosynthesis III (fungi) in an organism or community that the file does not name
Subsystem of Mergem of draft translated to metanetx (mergem v1.1.0) (natJimenez/eukaryo_methods), a genome-scale metabolic model of an organism or community that the file does not name. It holds 4 reactions and 23 genes.
The model file names no subsystems; reactions are grouped by the subsystem or pathway that their identifiers have in BiGG, VMH, KEGG or MetaCyc, so a group may be only a fragment of its pathway.

1. fatty-acyl-CoA synthase (MNXR192225)
   a palmitoyl-[acp] + a malonyl-[acp] + H+ -> a 3-oxooctadecanoyl-[acp] + CO2 + a soluble [acyl-carrier protein]  (cytosol)
   Genes: gp_EGW__ONE____FOUR____EIGHT____THREE____FIVE______FOUR____SIX______ONE__ or gp_EGW__ONE____FOUR____NINE____THREE____THREE______FOUR____SIX______ONE__ or gp_EGW__ONE____FIVE____TWO____EIGHT____SEVEN______FOUR____SIX______ONE__ or gp_EGW__ONE____TWO____SIX____EIGHT____THREE______FOUR____SIX______ONE__ or gp_EGV__NINE____EIGHT____ONE____THREE____FIVE______FOUR____SIX______ONE__

2. fatty-acyl-CoA synthase (MNXR123641)
   a (2E)-octadec-2-enoyl-[acp] + NADPH + H+ -> a stearoyl-[acp] + NADP+  (cytosol)
   Genes: gp_EGW__ONE____FOUR____EIGHT____THREE____FIVE______FOUR____SIX______ONE__ or gp_EGW__ONE____FOUR____NINE____THREE____THREE______FOUR____SIX______ONE__ or gp_EGW__ONE____FIVE____TWO____EIGHT____SEVEN______FOUR____SIX______ONE__ or gp_EGW__ONE____TWO____SIX____EIGHT____THREE______FOUR____SIX______ONE__ or gp_EGV__NINE____EIGHT____ONE____THREE____FIVE______FOUR____SIX______ONE__

3. fatty-acyl-CoA synthase (MNXR123642)
   a stearoyl-[acp] + CoA -> stearoyl-CoA + a soluble [acyl-carrier protein]  (cytosol)
   Genes: gp_EGW__ONE____FOUR____EIGHT____THREE____FIVE______FOUR____SIX______ONE__ or gp_EGW__ONE____FOUR____NINE____THREE____THREE______FOUR____SIX______ONE__ or gp_EGW__ONE____FIVE____TWO____EIGHT____SEVEN______FOUR____SIX______ONE__ or gp_EGW__ONE____TWO____SIX____EIGHT____THREE______FOUR____SIX______ONE__ or gp_EGV__NINE____EIGHT____ONE____THREE____FIVE______FOUR____SIX______ONE__

4. stearoyl-CoA hydrolase (MNXR190988~)
   stearoyl-CoA + H2O -> H+ + stearate + CoA  (cytosol)
   Genes: gp_EGV__NINE____SEVEN____SIX____NINE____ONE______FOUR____SIX______ONE__ or gp_EGW__ZERO____ONE____SIX____THREE____TWO______FOUR____SIX______ONE__ or gp_EGW__ZERO____ONE____SIX____THREE____ONE______FOUR____SIX______ONE__ or gp_EGW__ZERO____ONE____SIX____THREE____FIVE______FOUR____SIX______ONE__ or gp_EGW__ZERO____ONE____FIVE____NINE____NINE______FOUR____SIX______ONE__ or gp_EGV__NINE____EIGHT____THREE____ONE____THREE______FOUR____SIX______ONE__ or gp_EGW__ZERO____ONE____SIX____THREE____EIGHT______FOUR____SIX______ONE__ or gp_EGW__ZERO____ONE____SIX____THREE____SIX______FOUR____SIX______ONE__ or gp_EGW__ZERO____THREE____THREE____FIVE____TWO______FOUR____SIX______ONE__ or gp_EGW__ONE____ZERO____EIGHT____FIVE____TWO______FOUR____SIX______ONE__ or gp_EGV__NINE____TWO____FIVE____EIGHT____NINE______FOUR____SIX______ONE__ or gp_EGW__ZERO____NINE____THREE____NINE____SEVEN______FOUR____SIX______ONE__ or gp_EGV__NINE____SEVEN____THREE____FOUR____ONE______FOUR____SIX______ONE__ or gp_EGW__ZERO____ONE____SIX____THREE____SEVEN______FOUR____SIX______ONE__ or gp_EGW__ONE____ZERO____SEVEN____FIVE____THREE______FOUR____SIX______ONE__ or gp_EGW__ZERO____ONE____FIVE____NINE____EIGHT______FOUR____SIX______ONE__ or gp_EGW__ZERO____ONE____SIX____THREE____FOUR______FOUR____SIX______ONE__ or gp_EGW__ONE____FIVE____ONE____SEVEN____THREE______FOUR____SIX______ONE__

Genes: gp_EGV__NINE____SEVEN____SIX____NINE____ONE______FOUR____SIX______ONE__, gp_EGW__ZERO____ONE____SIX____THREE____TWO______FOUR____SIX______ONE__, gp_EGW__ZERO____ONE____SIX____THREE____ONE______FOUR____SIX______ONE__, gp_EGW__ZERO____ONE____SIX____THREE____FIVE______FOUR____SIX______ONE__, gp_EGW__ZERO____ONE____FIVE____NINE____NINE______FOUR____SIX______ONE__, gp_EGV__NINE____EIGHT____THREE____ONE____THREE______FOUR____SIX______ONE__, gp_EGW__ZERO____ONE____SIX____THREE____EIGHT______FOUR____SIX______ONE__, gp_EGW__ZERO____ONE____SIX____THREE____SIX______FOUR____SIX______ONE__, gp_EGW__ZERO____THREE____THREE____FIVE____TWO______FOUR____SIX______ONE__, gp_EGW__ONE____ZERO____EIGHT____FIVE____TWO______FOUR____SIX______ONE__, gp_EGV__NINE____TWO____FIVE____EIGHT____NINE______FOUR____SIX______ONE__, gp_EGW__ZERO____NINE____THREE____NINE____SEVEN______FOUR____SIX______ONE__, gp_EGV__NINE____SEVEN____THREE____FOUR____ONE______FOUR____SIX______ONE__, gp_EGW__ZERO____ONE____SIX____THREE____SEVEN______FOUR____SIX______ONE__, gp_EGW__ONE____ZERO____SEVEN____FIVE____THREE______FOUR____SIX______ONE__, gp_EGW__ZERO____ONE____FIVE____NINE____EIGHT______FOUR____SIX______ONE__, gp_EGW__ZERO____ONE____SIX____THREE____FOUR______FOUR____SIX______ONE__, gp_EGW__ONE____FIVE____ONE____SEVEN____THREE______FOUR____SIX______ONE__, gp_EGW__ONE____FOUR____EIGHT____THREE____FIVE______FOUR____SIX______ONE__, gp_EGW__ONE____FOUR____NINE____THREE____THREE______FOUR____SIX______ONE__, gp_EGW__ONE____FIVE____TWO____EIGHT____SEVEN______FOUR____SIX______ONE__, gp_EGW__ONE____TWO____SIX____EIGHT____THREE______FOUR____SIX______ONE__, gp_EGV__NINE____EIGHT____ONE____THREE____FIVE______FOUR____SIX______ONE__